Pathway: Teichoic acid biosynthesis - Microbulbifer sp. CNSA002
KEGG pathway mcns00552
Organism: Microbulbifer sp. CNSA002 (Prokaryotes > Bacteria > other Gammaproteobacteria > Microbulbifer)
Projected from a reference pathway through KEGG orthologs, so not all of it need apply to this organism.
Only part of this genome's gene assignments is listed here.
Class: Metabolism > Glycan biosynthesis and metabolism

Reactions
di-trans,poly-cis-Undecaprenyl diphosphate => di-trans,poly-cis-Undecaprenyl phosphate. di-trans,poly-cis-Undecaprenyl diphosphate + H2O <=> di-trans,poly-cis-Undecaprenyl phosphate + Orthophosphate (R05627, EC 3.6.1.27). Catalysed by undecaprenyl-diphosphatase: ACG1BZ_16235; undecaprenyl-diphosphatase: ACG1BZ_06965, ACG1BZ_10355.
UDP-N-acetyl-alpha-D-glucosamine => UDP-2-acetamido-4-dehydro-2,6-dideoxyglucose. UDP-N-acetyl-alpha-D-glucosamine <=> UDP-2-acetamido-4-dehydro-2,6-dideoxyglucose + H2O (R10266, EC 4.2.1.135). Catalysed by UDP-N-acetylglucosamine 4,6-dehydratase: ACG1BZ_15860.
UDP-D-glucose + 1,2-Diacyl-sn-glycerol => alpha-Glc-DAG. UDP-D-glucose + 1,2-Diacyl-sn-glycerol <=> UDP + alpha-Glc-DAG (R12902, EC 2.4.1.337). Catalysed by 1,2-diacylglycerol 3-alpha-glucosyltransferase: ACG1BZ_14045.
